One subsystem of 2702.151 (emmamglass/bacterialvaginosis_interactions), a genome-scale metabolic model of Gardnerella vaginalis: 9 reactions and 7 genes.
The model file names no subsystems; reactions are grouped by the subsystem or pathway that their identifiers have in BiGG, VMH, KEGG or MetaCyc, so a group may be only a fragment of its pathway.
Identifiers like tfr:BR63_04245 are KEGG genes, often of other species, which seem to stand in for this genome's matching genes.

- 1-Hydroxy-2-methyl-2-butenyl 4-diphosphate + NADH + H+ => DMAPP + H2O + NAD in the cytosol. (E)-4-hydroxy-3-methylbut-2-en-1-yl diphosphate reductase (EC 1.17.1.2), encoded by tfr:BR63_04245.
- Isopentenyldiphosphate <=> DMAPP in the cytosol. Isopentenylpyrophosphate Isomerase (EC 5.3.3.2), encoded by gva:HMPREF0424_0314 or piv:NCTC13079_01562.
- Isopentenyldiphosphate + DMAPP => PPi + H+ + Geranyldiphosphate in the cytosol. (2E,6E)-farnesyl diphosphate synthetase (EC 2.5.1.1), encoded by gva:HMPREF0424_0690.
- Geranyldiphosphate + Isopentenyldiphosphate => Farnesyldiphosphate + PPi + H+ in the cytosol. (2E,6E)-farnesyl diphosphate synthase (EC 2.5.1.10), encoded by gva:HMPREF0424_0690.
- Isopentenyldiphosphate + Farnesyldiphosphate => Geranylgeranyl diphosphate + PPi + H+ in the cytosol. Trans,Trans-Farnesyl-Diphosphate:Isopentenyl-Diphosphate Farnesyltranstransferase (EC 2.5.1.29), encoded by gva:HMPREF0424_0690.
- NADPH + H+ + 1-Hydroxy-2-methyl-2-butenyl 4-diphosphate => Isopentenyldiphosphate + H2O + NADP in the cytosol. (E)-4-hydroxy-3-methylbut-2-en-1-yl diphosphate reductase (EC 1.17.1.2), encoded by tfr:BR63_04245.
- trans,trans,cis-Geranylgeranyl diphosphate + 7 Isopentenyldiphosphate => Bactoprenyl diphosphate + 7 PPi + 7 H+ in the cytosol. Di-Trans,Poly-Cis-Decaprenyl-Diphosphate:Isopentenyl-Diphosphate (EC 2.5.1.31), encoded by gva:HMPREF0424_0451.
- Mevalonic acid + 2 NAD + CoA <=> 2 NADH + 2 H+ + HMG-CoA in the cytosol. Hydroxymethylglutaryl-Coa Reductase (EC 1.1.1.88), encoded by gva:HMPREF0424_0360.
- 5-diphosphomevalonate + ATP => Isopentenyldiphosphate + ADP + Phosphate + CO2 in the cytosol. Atp:(R)-5-Diphosphomevalonate Carboxy-Lyase (Adding Atp; Isopentenyl-Diphosphate-Forming) (EC 4.1.1.33), encoded by gva:HMPREF0424_0313.

Genes: tfr:BR63_04245, gva:HMPREF0424_0314, piv:NCTC13079_01562, gva:HMPREF0424_0690, gva:HMPREF0424_0360, gva:HMPREF0424_0451, gva:HMPREF0424_0313

Subsystem: Terpenoid backbone biosynthesis